Propanoate metabolism in Escherichia coli TA280
Subsystem of AGORA2 Escherichia coli TA280, a genome-scale metabolic model of Escherichia coli TA280, version 2.01. It holds 11 reactions and 14 genes.

reaction | equation | compartment | EC | gene rule | PMID
AACOAT: Acetoacetyl Coenzyme A:Acetate Coa-Transferase | Acetoacetate + ATP + Coenzyme A -> Acetoacetyl-CoA + AMP + Diphosphate | cytosol | 6.2.1.16 | unknown gene and ECNG_RS12605 | -
MMM2r: Methylmalonyl-CoA mutase | Succinyl-CoA <-> (R)-methylmalonyl-CoA(5-) | cytosol | 5.4.99.2 | ECNG_RS19050 | -
OBTFL: 2-Oxobutanoate formate lyase | 2-Oxobutanoate + Coenzyme A -> Formate + Propanoyl-CoA | cytosol | 2.3.1.54 | (ECNG_RS25295 or ECNG_RS06985 or ECNG_RS06310 or ECNG_RS20570) or ECNG_RS20570 | -
MCITS: 2-Methylcitrate Synthase | Water + Oxaloacetate + Propanoyl-CoA -> 2-methylcitrate(3-) + Coenzyme A + proton | cytosol | 2.3.3.5 | ECNG_RS03685 | -
MCITD: 2-methylcitrate dehydratase | 2-methylcitrate(3-) -> (Z)-but-2-ene-1,2,3-tricarboxylate + Water | cytosol | 4.2.1.79 | ECNG_RS03690 | -
MICITD: 2-methylisocitrate dehydratase | (Z)-but-2-ene-1,2,3-tricarboxylate + Water -> (2S,3R)-3-hydroxybutane-1,2,3-tricarboxylate | cytosol | 4.2.1.99 | - | -
MCITL2: methylisocitrate lyase | (2S,3R)-3-hydroxybutane-1,2,3-tricarboxylate <-> Pyruvate + Succinate | cytosol | 4.1.3.30 | ECNG_RS03680 | -
PTA2: Phosphate acetyltransferase | hydrogenphosphate + Propanoyl-CoA -> Coenzyme A + Propanoyl phosphate | cytosol | 2.3.1.8 | ECNG_RS15385 | -
PPAKr: Propionate kinase | ADP + Propanoyl phosphate <-> ATP + Propionate | cytosol | 2.7.2.1 | (ECNG_RS15380 or ECNG_RS20575) or ECNG_RS20575 | -
ACCOAL: Acetate Coenzyme A Ligase (ADP-Forming) | ATP + Coenzyme A + Propionate -> ADP + hydrogenphosphate + Propanoyl-CoA | cytosol | 6.2.1.13 | ECNG_RS26245 and ECNG_RS03695 | -
ACS2: Acetyl Coenzyme A Synthase (Propionate) | ATP + Coenzyme A + Propionate -> AMP + Propanoyl-CoA + Diphosphate | cytosol | 6.2.1.17 | ECNG_RS03695 | -

Genes: ECNG_RS12605, ECNG_RS26245, ECNG_RS03695, ECNG_RS03690, ECNG_RS03680, ECNG_RS03685, ECNG_RS19050, ECNG_RS25295, ECNG_RS06985, ECNG_RS06310, ECNG_RS20570, ECNG_RS15380, ECNG_RS20575, ECNG_RS15385